Cardiolipin Biosynthesis CL(14:0/i-21:0/i-24:0/i-24:0) (SMP0278689)

Organism: Mus musculus
Category: Metabolite Pathway / Metabolic

Description
Cardiolipin (CL) is an important component of the inner mitochondrial membrane where it constitutes about 20% of the total lipid composition. It is essential for the optimal function of numerous enzymes that are involved in mitochondrial energy metabolism (Wikipedia). Cardiolipin biosynthesis occurs mainly in the mitochondria, but there also exists an alternative synthesis route for CDP-diacylglycerol that takes place in the endoplasmic reticulum. This second route may supplement this pathway. All membrane-localized enzymes are coloured dark green in the image. First, dihydroxyacetone phosphate (or glycerone phosphate) from glycolysis is used by the cytosolic enzyme glycerol-3-phosphate dehydrogenase [NAD(+)] to synthesize sn-glycerol 3-phosphate. Second, the mitochondrial outer membrane enzyme glycerol-3-phosphate acyltransferase esterifies an acyl-group to the sn-1 position of sn-glycerol 3-phosphate to form 1-acyl-sn-glycerol 3-phosphate (lysophosphatidic acid or LPA). Third, the enzyme 1-acyl-sn-glycerol-3-phosphate acyltransferase converts LPA into phosphatidic acid (PA or 1,2-diacyl-sn-glycerol 3-phosphate) by esterifying an acyl-group to the sn-2 position of the glycerol backbone. PA is then transferred to the inner mitochondrial membrane to continue cardiolipin synthesis. Fourth, magnesium-dependent phosphatidate cytidylyltransferase catalyzes the conversion of PA into CDP-diacylglycerol. Fifth, CDP-diacylglycerol--glycerol-3-phosphate 3-phosphatidyltransferase synthesizes phosphatidylglycerophosphate (PGP). Sixth, phosphatidylglycerophosphatase and protein-tyrosine phosphatase dephosphorylates PGP to form phosphatidylglycerol (PG). Last, cardiolipin synthase catalyzes the synthesis of cardiolipin by transferring a phosphatidyl group from a second CDP-diacylglycerol to PG. It requires a divalent metal cation cofactor.

References
PMID 3027100, PMID 3755721, PMID 3015943, PMID 1721057, PMID 16682971, PMID 16141072